Alternate Carbon Metabolism in Lactiplantibacillus plantarum WCFS1
Subsystem of KBase model GCF_000203855.3, a genome-scale metabolic model of Lactiplantibacillus plantarum WCFS1. It holds 8 reactions and 20 genes.
The model file names no subsystems; reactions are grouped by the subsystem or pathway that their identifiers have in BiGG, VMH, KEGG or MetaCyc, so a group may be only a fragment of its pathway.

1. Lactose galactohydrolase, EC 3.2.1.108, 3.2.1.23
   H2O + LACT <-> D-Glucose + Galactose  (cytosol)
   Genes: lp_3483 or lp_3469 or lp_3484

2. Maltodextrin glucosidase (maltopentaose)
   H2O + Maltopentaose <-> D-Glucose + Maltotetraose  (cytosol)
   Genes: lp_3627 and lp_0193 and lp_0174 and lp_0189

3. Maltodextrin glucosidase (maltohexaose)
   H2O + Maltohexaose <-> D-Glucose + Maltopentaose  (cytosol)
   Genes: lp_0189 and lp_3627 and lp_0174 and lp_0193

4. Maltodextrin glucosidase (maltotetraose)
   H2O + Maltotetraose <-> D-Glucose + Amylotriose  (cytosol)
   Genes: lp_0193 and lp_0174 and lp_3627 and lp_0189

5. Maltodextrin glucosidase (maltoheptaose)
   H2O + Maltoheptaose <-> D-Glucose + Maltohexaose  (cytosol)
   Genes: lp_3627 and lp_0193 and lp_0174 and lp_0189

6. Acetyl-CoA:maltose O-acetyltransferase, EC 2.3.1.79
   Acetyl-CoA + Maltose -> CoA + Acetyl-maltose  (cytosol)
   Genes: lp_2761 and lp_3553

7. D-Mannitol-1-phosphate:NAD+ 5-oxidoreductase, EC 1.1.1.17
   NAD + D-mannitol-1-phosphate <-> NADH + H+ + D-fructose-6-phosphate  (cytosol)
   Genes: lp_0233

8. Arbutin 6-phosphate glucohydrolase, EC 3.2.1.86
   H2O + Arbutin-6P <-> D-glucose-6-phosphate + Quinol  (cytosol)
   Genes: lp_1401 and lp_3132 and lp_3526 and lp_0906 and lp_3512 and lp_2778 and lp_3525 and lp_2777 and lp_3011 and lp_0440

Genes: lp_3627, lp_0193, lp_0174, lp_0189, lp_3483, lp_3469, lp_3484, lp_2761, lp_3553, lp_0233, lp_1401, lp_3132, lp_3526, lp_0906, lp_3512, lp_2778, lp_3525, lp_2777, lp_3011, lp_0440